Pentose phosphate pathway in an organism or community that the file does not name
Subsystem of lane122s000607_bin.2.p (franciscozorrilla/soil_auxo), a genome-scale metabolic model of an organism or community that the file does not name. It holds 9 reactions and 7 genes.
The model file names no subsystems; reactions are grouped by the subsystem or pathway that their identifiers have in BiGG, VMH, KEGG or MetaCyc, so a group may be only a fragment of its pathway.

1. Glucose 6-phosphate dehydrogenase (G6PDH2r), EC 1.1.1.363, 1.1.1.49
   D-Glucose 6-phosphate + NADP+ ⇌ 6-phospho-D-glucono-1,5-lactone + H+ + NADPH  (cytosol)
   Genes: NODE_257_length_2227_cov_1_830698_1 or NODE_537_length_1445_cov_0_267544_1

2. 6-phosphogluconolactonase (PGL), EC 3.1.1.31
   6-phospho-D-glucono-1,5-lactone + H2O → 6-Phospho-D-gluconate + H+  (cytosol)
   Genes: NODE_10_length_5485_cov_1_350777_1

3. 6-phosphogluconate dehydratase (EDD), EC 4.2.1.12
   6-Phospho-D-gluconate → 2-Dehydro-3-deoxy-D-gluconate 6-phosphate + H2O  (cytosol)
   Genes: NODE_180_length_2687_cov_1_132184_1

4. 2-dehydro-3-deoxy-phosphogluconate aldolase (EDA), EC 4.1.2.14, 4.1.2.55
   2-Dehydro-3-deoxy-D-gluconate 6-phosphate → Glyceraldehyde 3-phosphate + Pyruvate  (cytosol)

5. Transaldolase (TALA), EC 2.2.1.2
   Glyceraldehyde 3-phosphate + Sedoheptulose 7-phosphate ⇌ D-Erythrose 4-phosphate + D-Fructose 6-phosphate  (cytosol)

6. Transketolase (TKT2), EC 2.2.1.1
   D-Erythrose 4-phosphate + D-Xylulose 5-phosphate ⇌ D-Fructose 6-phosphate + Glyceraldehyde 3-phosphate  (cytosol)
   Genes: NODE_445_length_1736_cov_0_932489_1

7. Transketolase (TKT1), EC 2.2.1.1
   Alpha-D-Ribose 5-phosphate + D-Xylulose 5-phosphate ⇌ Glyceraldehyde 3-phosphate + Sedoheptulose 7-phosphate  (cytosol)
   Genes: NODE_445_length_1736_cov_0_932489_1

8. Ribose-5-phosphate isomerase (RPI), EC 5.3.1.6
   Alpha-D-Ribose 5-phosphate ⇌ D-Ribulose 5-phosphate  (cytosol)
   Genes: NODE_290_length_2121_cov_1_531800_3

9. Ribulose 5-phosphate 3-epimerase (RPE), EC 5.1.3.1
   D-Ribulose 5-phosphate ⇌ D-Xylulose 5-phosphate  (cytosol)
   Genes: NODE_232_length_2368_cov_1_573112_4

Genes: NODE_180_length_2687_cov_1_132184_1, NODE_257_length_2227_cov_1_830698_1, NODE_537_length_1445_cov_0_267544_1, NODE_10_length_5485_cov_1_350777_1, NODE_232_length_2368_cov_1_573112_4, NODE_290_length_2121_cov_1_531800_3, NODE_445_length_1736_cov_0_932489_1